iHsaEC21 (MSBIDynamics/HMPV-Host-VBOF): sciadonate biosynthesis
Organism: an organism or community that the file does not name
4 reactions and 5 genes.
The model file names no subsystems; reactions are grouped by the subsystem or pathway that their identifiers have in BiGG, VMH, KEGG or MetaCyc, so a group may be only a fragment of its pathway.

reaction | equation | compartment | EC | gene rule | PMID
RXN-16094 | linoleoyl-CoA + Malonyl-CoA + H+ <-> CO2 + (11Z,14Z)-3-oxoicosadienoyl-CoA + CoA | CCO-CYTOSOL | 2.3.1.199 | ELOVL7 | -
RXN-16095 | (11Z,14Z)-3-oxoicosadienoyl-CoA + NADPH + H+ <-> (3R,11Z,14Z)-3-hydroxyicosadienoyl-CoA + NADP+ | CCO-CYTOSOL | 1.1.1.330 | HSD17B12 or HADH | -
RXN-16096 | (3R,11Z,14Z)-3-hydroxyicosadienoyl-CoA <-> (2E,11Z,14Z)-icosatrienoyl-CoA + H2O | CCO-CYTOSOL | 4.2.1.134 | HSD17B4 | -
RXN-16097 | (2E,11Z,14Z)-icosatrienoyl-CoA + NADPH + H+ <-> (11Z,14Z)-icosadienoyl-CoA + NADP+ | CCO-CYTOSOL | 1.3.1.93 | TECR | -

Genes: TECR, HSD17B12, HADH, HSD17B4, ELOVL7